Path2Models BMID000000141016: Amino sugar and nucleotide sugar metabolism
Organism: Thermodesulfobacterium sp. (strain OPB45)
18 reactions and 13 genes.
The model assigns no subsystems; reactions are grouped by the KEGG pathway of their KEGG reaction, so a group may be only a fragment of its pathway. Arrows are two-way because the pipeline did not curate directions.

reaction | equation | compartment | EC | gene rule | PMID
MNXR55998_i: UDP-glucose 4-epimerase | UDP-D-glucose(2-) <=> UDP-alpha-D-galactose | intracellular | 5.1.3.2 | TOPB45_0401 | -
MNXR4183_i: D-Glucosamine 1-phosphate 1,6-phosphomutase | alpha-D-glucosamine 1-phosphate(1-) <=> 2-ammonio-2-deoxy-D-glucopyranose 6-phosphate(1-) | intracellular | 5.4.2.10, 5.4.2.2 | TOPB45_1368 | -
MNXR37162_i: L-glutamine:D-fructose-6-phosphate isomerase (deaminating) | L-glutamine zwitterion + beta-D-fructofuranose 6-phosphate(2-) <=> 2-ammonio-2-deoxy-D-glucopyranose 6-phosphate(1-) + L-glutamate | intracellular | 2.6.1.16 | TOPB45_1380 or TOPB45_0494 | -
MNXR37125_i: D-glucosamine-6-phosphate aminohydrolase (ketol isomerizing) | H2O + 2-ammonio-2-deoxy-D-glucopyranose 6-phosphate(1-) <=> NH4(+) + beta-D-fructofuranose 6-phosphate(2-) | intracellular | 3.5.99.6 | TOPB45_0494 or TOPB45_1380 | -
MNXR35757_i: alpha-D-Glucose 6-phosphate ketol-isomerase | beta-D-fructofuranose 6-phosphate(2-) <=> alpha-D-glucose 6-phosphate(2-) | intracellular | 5.3.1.9 | TOPB45_0294 | -
MNXR34277_i: alpha-D-Glucose 1-phosphate 1,6-phosphomutase | alpha-D-glucose 6-phosphate(2-) <=> alpha-D-glucose 1-phosphate(2-) | intracellular | 5.4.2.10, 5.4.2.2, 5.4.2.5, 5.4.2.6, 5.4.2.8 | TOPB45_0214 | -
MNXR37123_i: UTP:alpha-D-glucose-1-phosphate uridylyltransferase | H(+) + diphosphate(3-) + UDP-D-glucose(2-) <=> H(+) + UTP (3-) + alpha-D-glucose 1-phosphate(2-) | intracellular | 2.7.7.9 | TOPB45_1510 | -
MNXR14890_i: ATP:alpha-D-glucose 6-phosphotransferase | H(+) + alpha-D-glucose 6-phosphate(2-) + ADP <=> ATP + alpha-D-glucose | intracellular | 2.7.1.1, 2.7.1.2 | TOPB45_0411 | -
MNXR14977_i: Polyphosphate:D-glucose 6-phosphotransferase | an oligophosphate + alpha-D-glucose <=> an oligophosphate + alpha-D-glucose 6-phosphate(2-) | intracellular | 2.7.1.63 | TOPB45_0411 | -
MNXR35641_i: D-mannose-6-phosphate aldose-ketose-isomerase | beta-D-fructofuranose 6-phosphate(2-) <=> D-mannopyranose 6-phosphate(2-) | intracellular | 5.3.1.8 | TOPB45_0321 | -
MNXR4351_i: D-mannose 6-phosphate 1,6-phosphomutase | alpha-D-mannose 1-phosphate(2-) <=> D-mannopyranose 6-phosphate(2-) | intracellular | 5.4.2.8 | TOPB45_0214 | -
MNXR55980_i: Phosphoenolpyruvate:UDP-N-acetyl-D-glucosamine 1-carboxyvinyl-transferase | UDP-N-acetyl-alpha-D-glucosamine(2-) + phosphoenolpyruvate <=> UDP-N-acetyl-3-O-(1-carboxylatovinyl)-alpha-D-glucosamine + phosphate | intracellular | 2.5.1.7 | TOPB45_0844 | -
MNXR56251_i: UDP-N-acetylmuramate:NADP+ oxidoreductase | H(+) + NADH(2-) + UDP-N-acetyl-3-O-(1-carboxylatovinyl)-alpha-D-glucosamine <=> UDP-N-acetyl-alpha-D-muramate + NAD(+) | intracellular | 1.1.1.158 | TOPB45_0945 | -
MNXR24865_i: UDP-glucose:NAD+ 6-oxidoreductase | H2O + UDP-D-glucose(2-) + 2 NAD(+) <=> 3 H(+) + 2 NADH(2-) + UDP-alpha-D-glucuronate(3-) | intracellular | 1.1.1.22 | TOPB45_1499 | -
MNXR55988_i: UDP-N-acetylmuramate:NADP+ oxidoreductase | H(+) + UDP-N-acetyl-3-O-(1-carboxylatovinyl)-alpha-D-glucosamine + NADPH <=> NADP(+) + UDP-N-acetyl-alpha-D-muramate | intracellular | 1.1.1.158 | TOPB45_0945 | -
MNXR5635_i: chitobiose N-acetylglucosaminohydrolase | N,N'-diacetylchitobiose + H2O <=> 2 N-acetyl-D-glucosamine | intracellular | 3.2.1.52 | TOPB45_0235 | -
MNXR3412_i: GTP:alpha-D-mannose-1-phosphate guanylyltransferase | H(+) + GTP + alpha-D-mannose 1-phosphate(2-) <=> diphosphate(3-) + GDP-alpha-D-mannose | intracellular | 2.7.7.13 | TOPB45_0321 | -
MNXR55693_i: GDP:D-mannose-1-phosphate guanylyltransferase | H(+) + GDP-alpha-D-mannose + phosphate <=> H(+) + GDP(2-) + alpha-D-mannose 1-phosphate(2-) | intracellular | 2.7.7.22 | TOPB45_0321 | -

Genes: TOPB45_0294, TOPB45_0214, TOPB45_0411, TOPB45_1510, TOPB45_1499, TOPB45_0321, TOPB45_0401, TOPB45_1380, TOPB45_0494, TOPB45_1368, TOPB45_0844, TOPB45_0945, TOPB45_0235